Pentose phosphate pathway - Borreliella burgdorferi JD1
KEGG pathway bbj00030
Organism: Borreliella burgdorferi JD1 (Prokaryotes > Bacteria > Spirochaetota > Borreliella)
The steps and any description are KEGG's general ones. This genome's genes are matched to them by orthology.
Only part of this genome's gene assignments is listed here.
Class: Metabolism > Carbohydrate metabolism

The pentose phosphate pathway is a process of glucose turnover that produces NADPH as reducing equivalents and pentoses as essential parts of nucleotides. There are two different phases in the pathway. One is irreversible oxidative phase in which glucose-6P is converted to ribulose-5P by oxidative decarboxylation, and NADPH is generated. The other is reversible non-oxidative phase in which phosphorylated sugars are interconverted to generate xylulose-5P, ribulose-5P, and ribose-5P. Phosphoribosyl pyrophosphate (PRPP) formed from ribose-5P is an activated compound used in the biosynthesis of histidine and purine/pyrimidine nucleotides. This pathway map also shows the Entner-Doudoroff pathway where 6-P-gluconate is dehydrated and then cleaved into pyruvate and glyceraldehyde-3P.

## Pentose phosphate pathway, oxidative phase, glucose-6P => ribulose-5P (module M00006, complete in this genome)
Step 1: beta-D-Glucose 6-phosphate => D-Glucono-1,5-lactone 6-phosphate. beta-D-Glucose 6-phosphate + NADP+ <=> D-Glucono-1,5-lactone 6-phosphate + NADPH + H+ (R02736, EC 1.1.1.363, 1.1.1.49). Catalysed by glucose-6-phosphate 1-dehydrogenase: zwf (BbuJD1_0636). Alternatively: beta-D-Glucose 6-phosphate + NAD+ <=> D-Glucono-1,5-lactone 6-phosphate + NADH + H+ (R10907, EC 1.1.1.363). Catalysed by glucose-6-phosphate 1-dehydrogenase: zwf.
Step 2: D-Glucono-1,5-lactone 6-phosphate => 6-Phospho-D-gluconate. D-Glucono-1,5-lactone 6-phosphate + H2O <=> 6-Phospho-D-gluconate (R02035, EC 3.1.1.31). Catalysed by 6-phosphogluconolactonase: BbuJD1_0222.
Step 3: 6-Phospho-D-gluconate => D-Ribulose 5-phosphate. 6-Phospho-D-gluconate + NADP+ <=> D-Ribulose 5-phosphate + CO2 + NADPH + H+ (R01528, EC 1.1.1.44). Catalysed by 6-phosphogluconate dehydrogenase: gnd (BbuJD1_0561). Alternatively: 6-Phospho-D-gluconate + NAD+ <=> D-Ribulose 5-phosphate + CO2 + NADH + H+ (R10221, EC 1.1.1.343). Catalysed by 6-phosphogluconate dehydrogenase: gnd.

## Pentose phosphate pathway (Pentose phosphate cycle) (module M00004, partly present)
Step 1: beta-D-Glucose 6-phosphate => D-Glucono-1,5-lactone 6-phosphate. Reaction R02736 (zwf), as in step 1 of module M00006. Alternatively: Reaction R10907 (zwf), as in step 1 of module M00006.
Step 2: D-Glucono-1,5-lactone 6-phosphate => 6-Phospho-D-gluconate. Reaction R02035 (BbuJD1_0222), as in step 2 of module M00006.
Step 3: 6-Phospho-D-gluconate => D-Ribulose 5-phosphate. Reaction R01528 (gnd), as in step 3 of module M00006. Alternatively: Reaction R10221 (gnd), as in step 3 of module M00006.
Step 4: D-Ribulose 5-phosphate <=> D-Xylulose 5-phosphate. Reaction R01529.
Step 5: From the product of step 3: D-Ribulose 5-phosphate <=> D-Ribose 5-phosphate. D-Ribose 5-phosphate <=> D-Ribulose 5-phosphate (R01056, EC 5.3.1.6). Catalysed by ribose 5-phosphate isomerase A: rpiA (BbuJD1_0657).
Step 6: D-Ribose 5-phosphate + D-Xylulose 5-phosphate <=> Sedoheptulose 7-phosphate + D-Glyceraldehyde 3-phosphate. Reaction R01641.
Step 7: Sedoheptulose 7-phosphate + D-Glyceraldehyde 3-phosphate <=> D-Erythrose 4-phosphate + D-Fructose 6-phosphate. Reaction R08575.
Step 8: D-Erythrose 4-phosphate + D-Xylulose 5-phosphate <=> D-Fructose 6-phosphate + D-Glyceraldehyde 3-phosphate. Reaction R01067.
Step 9: D-Fructose 6-phosphate <=> alpha-D-Glucose 6-phosphate. alpha-D-Glucose 6-phosphate <=> D-Fructose 6-phosphate (R13199, EC 5.3.1.9). Catalysed by glucose-6-phosphate isomerase: pgi (BbuJD1_0730).
Step 10: alpha-D-Glucose 6-phosphate <=> beta-D-Glucose 6-phosphate (R02739, EC 5.3.1.9). Catalysed by glucose-6-phosphate isomerase: pgi.

## Formaldehyde assimilation, ribulose monophosphate pathway (module M00345, partly present)
Step 1: D-Ribulose 5-phosphate + Formaldehyde <=> D-arabino-Hex-3-ulose 6-phosphate. Reaction R05338.
Step 2: D-arabino-Hex-3-ulose 6-phosphate <=> D-Fructose 6-phosphate. Reaction R05339.
Step 3: D-Fructose 6-phosphate => D-Fructose 1,6-bisphosphate. ATP + D-Fructose 6-phosphate <=> ADP + D-Fructose 1,6-bisphosphate (R00756, EC 2.7.1.11). Catalysed by 6-phosphofructokinase 1: BbuJD1_0727.
Step 4: D-Fructose 1,6-bisphosphate <=> D-Glyceraldehyde 3-phosphate. D-Fructose 1,6-bisphosphate <=> Glycerone phosphate + D-Glyceraldehyde 3-phosphate (R01068, EC 4.1.2.13). Catalysed by fructose-bisphosphate aldolase, class II: fbaA (BbuJD1_0445).

## Further reactions
D-Fructose 6-phosphate <=> D-Fructose 1,6-bisphosphate. Diphosphate + D-Fructose 6-phosphate <=> Orthophosphate + D-Fructose 1,6-bisphosphate (R00764, EC 2.7.1.90). Catalysed by diphosphate-dependent phosphofructokinase: BbuJD1_0020.
alpha-D-Glucose 6-phosphate <=> beta-D-Fructose 6-phosphate (R02740, EC 5.3.1.9). Catalysed by glucose-6-phosphate isomerase: pgi.

## Modules complete in this genome
Pentose phosphate pathway, oxidative phase, glucose-6P => ribulose-5P (M00006)
